One subsystem of Desulfovibrio_1 (cgj-tang/MAMBO_MCMC_run), a genome-scale metabolic model of Nitratidesulfovibrio vulgaris DP4: 3 reactions and 3 genes.
The model file names no subsystems; reactions are grouped by the subsystem or pathway that their identifiers have in BiGG, VMH, KEGG or MetaCyc, so a group may be only a fragment of its pathway.

1. 4-hydroxy-5-phenyltetrahydro-1,3-oxazin-2-one:NAD+ oxidoreductase, EC 1.1.1.1
   NAD + 4-Hydroxy-5-phenyltetrahydro-1,3-oxazin-2-one <-> NADH + H+ + 5-Phenyl-1,3-oxazinane-2,4-dione  (cytosol_0)
   Genes: (fig|391774.8.peg.1026) or (fig|391774.8.peg.1016) or (fig|391774.8.peg.651)

2. alcophosphamide:NAD+ oxidoreductase, EC 1.1.1.1
   NADH + H+ + Aldophosphamide <-> NAD + Alcophosphamide  (cytosol_0)
   Genes: (fig|391774.8.peg.1016) or (fig|391774.8.peg.651) or (fig|391774.8.peg.1026)

3. 2-phenyl-1,3-propanediol monocarbamate:NAD+ oxidoreductase, EC 1.1.1.1
   NAD + 2-Phenyl-1,3-propanediol monocarbamate <-> NADH + H+ + 3-Carbamoyl-2-phenylpropionaldehyde  (cytosol_0)
   Genes: (fig|391774.8.peg.1026) or (fig|391774.8.peg.651) or (fig|391774.8.peg.1016)

Subsystem: Drug metabolism - cytochrome P450